athaliana_plastidial_thylakoid_052324 (samseaver/omic_amn_mm): Pentose phosphate pathway
Organism: Arabidopsis thaliana
9 reactions and 16 genes.
The model file names no subsystems; reactions are grouped by the subsystem or pathway that their identifiers have in BiGG, VMH, KEGG or MetaCyc, so a group may be only a fragment of its pathway.

1. Sedoheptulose-7-phosphate:D-glyceraldehyde-3-phosphate, EC 2.2.1.1
   Sedoheptulose7-phosphate + Glyceraldehyde3-phosphate <=> ribose-5-phosphate + D-Xylulose5-phosphate  (d0)
   Genes: AT2G45290 or AT3G60750

2. ATP:D-ribose-5-phosphate pyrophosphotransferase, EC 2.7.6.1
   ribose-5-phosphate + ATP <=> AMP + H+ + PRPP  (d0)
   Genes: PRS3 [AT1G10700] or PRS2 [AT1G32380] or AT2G35390

3. D-Ribose-5-phosphate ketol-isomerase, EC 5.3.1.6
   ribose-5-phosphate <=> D-Ribulose5-phosphate  (d0)
   Genes: EMB3119 [AT3G04790]

4. 6-Phospho-D-gluconate:NADP+ 2-oxidoreductase (decarboxylating), EC 1.1.1.351, 1.1.1.44
   6-Phospho-D-gluconate + NADP <=> NADPH + CO2 + D-Ribulose5-phosphate  (d0)
   Genes: AT1G64190

5. D-Ribulose-5-phosphate 3-epimerase, EC 5.1.3.1
   D-Ribulose5-phosphate <=> D-Xylulose5-phosphate  (d0)
   Genes: AT1G63290 or AT3G01850 or RPE [AT5G61410]

6. D-Fructose 6-phosphate:D-glyceraldehyde-3-phosphate glycolaldehyde transferase, EC 2.2.1.1
   6-O-phosphonato-beta-D-fructofuranose + Glyceraldehyde3-phosphate <=> D-Xylulose5-phosphate + D-Erythrose4-phosphate  (d0)
   Genes: AT2G45290 or AT3G60750

7. TRANSALDOL-RXN, EC 2.2.1.2
   Glyceraldehyde3-phosphate + Sedoheptulose7-phosphate <=> D-Erythrose4-phosphate + 6-O-phosphonato-beta-D-fructofuranose  (d0)
   Genes: AT1G12230 or TRA2 [AT5G13420]

8. beta-D-Glucose-6-phosphate:NADP+ 1-oxoreductase, EC 1.1.1.49
   beta-D-Glucose 6-phosphate + NADP <=> NADPH + H+ + 6-phospho-D-glucono-1-5-lactone  (d0)
   Genes: G6PD3 [AT1G24280] or G6PD2 [AT5G13110] or G6PD1 [AT5G35790]

9. 6-Phospho-D-glucono-1,5-lactone lactonohydrolase, EC 3.1.1.31
   6-phospho-D-glucono-1-5-lactone + H2O <=> H+ + 6-Phospho-D-gluconate  (d0)
   Genes: EMB2024 [AT5G24400]

Genes: PRS3, PRS2, AT2G35390, EMB3119, AT1G64190, AT1G63290, AT3G01850, RPE, AT2G45290, AT3G60750, EMB2024, G6PD3, G6PD2, G6PD1, AT1G12230, TRA2